AGORA2 Bacillus subtilis subsp subtilis str SMY: Nucleotide interconversion
Organism: Bacillus subtilis subsp subtilis str SMY
64 reactions and 46 genes.

1. 2,3-Cyclic UMP 3-nucleotidohydrolase (23PDE2), EC 3.1.4.16
   2,3-cyclic UMP(1-) + H2O → 3-UMP(2-) + H+  (cytosol)
   Genes: SMY_RS04430

2. 2,3-Cyclic CMP 3-nucleotidohydrolase (23PDE4), EC 3.1.4.16
   2,3-Cyclic CMP + H2O → 3-cmp + H+  (cytosol)
   Genes: SMY_RS04430

3. 2,3-Cyclic AMP 3-nucleotidohydrolase (23PDE7), EC 3.1.4.16
   2,3-Cyclic AMP + H2O → 3-AMP(2-) + H+  (cytosol)
   Genes: SMY_RS04430

4. 2,3-Cyclic GMP 3-nucleotidohydrolase (23PDE9), EC 3.1.4.16
   2,3-Cyclic GMP + H2O → 3-GMP + H+  (cytosol)
   Genes: SMY_RS04430

5. Adenylate Kinase (ADK1), EC 2.7.4.3
   AMP + ATP ⇌ 2 ADP  (cytosol)
   Genes: 535024.3.140_17.peg

6. adenylate kinase (Inorganic triphosphate) (ADK2), EC 2.7.4.3
   AMP + triphosphate(5-) ⇌ ADP + Diphosphate  (cytosol)
   Genes: SMY_RS00835

7. Adentylate Kinase (GTP) (ADK3), EC 2.7.4.10, 2.7.4.4
   AMP + GTP ⇌ ADP + GDP  (cytosol)
   Genes: 535024.3.140_17.peg

8. Adenylate Cyclase (ADNCYC), EC 4.6.1.1
   ATP → 3,5-cyclic AMP(1-) + Diphosphate  (cytosol)
   Genes: SMY_RS06480 or SMY_RS06480

9. ADPribose Diphosphatase (ADPRDP), EC 3.6.1.13
   ADPribose + H2O → AMP + 2 H+ + alpha-D-Ribose 5-phosphate  (cytosol)
   Genes: SMY_RS12950

10. 3, 5-Bisphosphate Nucleotidase (BPNT), EC 3.1.3.7, 3.1.3.97
   H2O + adenosine 3,5-bismonophosphate(4-) → AMP + phosphate  (cytosol)

11. ATPcytidine 5-Phosphotransferase (CYTDK1), EC 2.7.1.213, 2.7.1.48
   ATP + Cytidine → ADP + CMP + H+  (cytosol)
   Genes: SMY_RS14920

12. cytidine kinase (GTP) (CYTDK2), EC 2.7.1.213, 2.7.1.48
   Cytidine + GTP → CMP + GDP + H+  (cytosol)
   Genes: SMY_RS14920

13. Cytidylate Kinase (CMP) (CYTK1), EC 2.7.4.14, 2.7.4.25
   ATP + CMP ⇌ ADP + CDP  (cytosol)
   Genes: SMY_RS12580

14. adenylate kinase (CTP) (ADK5)
   AMP + CTP ⇌ ADP + CDP  (cytosol)
   Genes: 535024.3.140_17.peg

15. Nucleoside-Diphosphate Kinase (ATP:CDP) (NDPK3), EC 2.7.4.6
   ATP + CDP ⇌ ADP + CTP  (cytosol)
   Genes: SMY_RS12490

16. Ribonucleoside-Diphosphate Reductase (CDP) (RNDR3), EC 1.17.4.1
   CDP + Reduced thioredoxin → dCDP + H2O + Oxidized thioredoxin  (cytosol)
   Genes: (SMY_RS09595 or SMY_RS11100) and (SMY_RS23820 or SMY_RS23150 or SMY_RS09600) and (SMY_RS23130 or SMY_RS09605 or SMY_RS23135)

17. adenylate kinase (dCTP) (ADK8)
   AMP + dCTP ⇌ ADP + dCDP  (cytosol)
   Genes: 535024.3.140_17.peg

18. Cytidylate Kinase (dCMP) (CYTK2), EC 2.7.4.13, 2.7.4.14, 2.7.4.25
   ATP + dCMP ⇌ ADP + dCDP  (cytosol)
   Genes: SMY_RS12580

19. Nucleoside-Diphosphate Kinase (ATP:dCDP) (NDPK7), EC 2.7.4.6
   ATP + dCDP ⇌ ADP + dCTP  (cytosol)
   Genes: SMY_RS12490

20. Deoxyuridine Kinase (ATP:Deoxyuridine) (DURIK1), EC 2.7.1.145, 2.7.1.21
   ATP + Deoxyuridine → ADP + dUMP + H+  (cytosol)
   Genes: SMY_RS20115

21. Thymidylate Synthase (TMDS), EC 2.1.1.45
   dUMP + 5,10-Methylenetetrahydrofolate → 7,8-Dihydrofolate + dTMP  (cytosol)
   Genes: 535024.3.1302_20.peg or 535024.3.893_20.peg

22. DTMP Kinase (DTMPK), EC 2.7.4.12, 2.7.4.13, 2.7.4.9
   ATP + dTMP → ADP + dTDP  (cytosol)
   Genes: SMY_RS00195

23. adenylate kinase (dTTP) (ADK10)
   AMP + dTTP ⇌ ADP + dTDP  (cytosol)
   Genes: 535024.3.140_17.peg

24. Nucleoside-Diphosphate Kinase (ATP:dTDP) (NDPK4), EC 2.7.4.6
   ATP + dTDP ⇌ ADP + dTTP  (cytosol)
   Genes: SMY_RS12490

25. Deoxyuridine Phosphorylase (DURIPP), EC 2.4.2.1, 2.4.2.2, 2.4.2.3, 2.4.2.4
   Deoxyuridine + phosphate ⇌ 2-Deoxy-D-ribose 1-phosphate + uracil  (cytosol)
   Genes: (SMY_RS10855 or SMY_RS12885 or SMY_RS01100) or SMY_RS21330

26. Nucleoside-Diphosphate Kinase (ATP:GDP) (NDPK1), EC 2.7.4.6
   ATP + GDP ⇌ ADP + GTP  (cytosol)
   Genes: SMY_RS12490

27. Nucleoside-Diphosphate Kinase (ATP:UDP) (NDPK2), EC 2.7.4.6
   ATP + UDP ⇌ ADP + UTP  (cytosol)
   Genes: 535024.3.1398_16.peg

28. CTP Synthase (NH3) (CTPS1), EC 6.3.4.2
   ATP + Ammonium + UTP → ADP + CTP + 2 H+ + phosphate  (cytosol)
   Genes: SMY_RS20160

29. UTPcytidine 5-phosphotransferase (CYTDK4), EC 2.7.1.48
   Cytidine + UTP → CMP + H+ + UDP  (cytosol)
   Genes: SMY_RS14920

30. Uridine triphosphate:AMP phosphotransferase (UTPATPT), EC 2.7.4.10
   AMP + UTP ⇌ ADP + UDP  (cytosol)
   Genes: 535024.3.140_17.peg

31. 5-Nucleotidase (AMP) (NTD7), EC 3.1.3.5
   AMP + H2O → Adenosine + phosphate  (cytosol)
   Genes: SMY_RS04430 or SMY_RS05235

32. Purine-Nucleoside Phosphorylase (Adenosine) (PUNP1), EC 2.4.2.1
   Adenosine + phosphate ⇌ Adenine + alpha-D-Ribose 1-phosphate  (cytosol)
   Genes: SMY_RS10855 or SMY_RS12885 or SMY_RS01100

33. adenine deaminase (ADD), EC 3.5.4.2
   Adenine + H2O + H+ → Hypoxanthine + Ammonium  (cytosol)
   Genes: SMY_RS08125 or SMY_RS03785

34. hypoxanthine dehydrogenase (HXAND), EC 1.17.1.4
   H2O + Hypoxanthine + NAD+ → H+ + NADH + Xanthine  (cytosol)
   Genes: SMY_RS17715 or SMY_RS17720 or SMY_RS17710

35. Purine-Nucleoside Phosphorylase (Xanthosine) (PUNP7), EC 2.4.2.-, 2.4.2.1
   phosphate + xanthosine ⇌ alpha-D-Ribose 1-phosphate + Xanthine  (cytosol)
   Genes: SMY_RS01100 or SMY_RS12885 or SMY_RS10855

36. Ribonucleoside-Diphosphate Reductase (ADP) (RNDR1), EC 1.17.4.1
   ADP + Reduced thioredoxin → dADP + H2O + Oxidized thioredoxin  (cytosol)
   Genes: (SMY_RS23135 or SMY_RS09605 or SMY_RS23130) and (SMY_RS23820 or SMY_RS23150 or SMY_RS09600) and (SMY_RS09595 or SMY_RS11100)

37. adenylate kinase (dATP) (ADK7)
   AMP + dATP ⇌ ADP + dADP  (cytosol)
   Genes: 535024.3.140_17.peg

38. guanylate kinase (GMPdATP) (GK2), EC 2.7.4.8
   dATP + GMP ⇌ dADP + GDP  (cytosol)
   Genes: SMY_RS08720

39. Nucleoside-Diphosphate Kinase (ATP:dADP) (NDPK8), EC 2.7.4.6
   ATP + dADP ⇌ ADP + dATP  (cytosol)
   Genes: SMY_RS12490

40. ATP:AMP Phosphotransferase Ec:2.7.4.11 (r0345)
   ATP + dAMP(2-) ⇌ ADP + dADP  (cytosol)
   Genes: SMY_RS00835

41. Ribonucleoside-Diphosphate Reductase (GDP) (RNDR2), EC 1.17.4.1
   GDP + Reduced thioredoxin → dGDP + H2O + Oxidized thioredoxin  (cytosol)
   Genes: (SMY_RS23130 or SMY_RS23135 or SMY_RS09605) and (SMY_RS23820 or SMY_RS23150 or SMY_RS09600) and (SMY_RS09595 or SMY_RS11100)

42. adenylate kinase (dGTP) (ADK9)
   AMP + dGTP ⇌ ADP + dGDP  (cytosol)
   Genes: 535024.3.140_17.peg

43. Deoxyguanylate Kinase (dGMP:ATP) (DGK1), EC 2.7.4.12, 2.7.4.13, 2.7.4.8
   ATP + dGMP ⇌ ADP + dGDP  (cytosol)
   Genes: SMY_RS08720

44. Nucleoside-Diphosphate Kinase (ATP:dGDP) (NDPK5), EC 2.7.4.6
   ATP + dGDP ⇌ ADP + dGTP  (cytosol)
   Genes: SMY_RS12490

45. Ribonucleoside-Diphosphate Reductase (UDP) (RNDR4), EC 1.17.4.1
   Reduced thioredoxin + UDP → dUDP + H2O + Oxidized thioredoxin  (cytosol)
   Genes: (SMY_RS09600 or SMY_RS23150 or SMY_RS23820) and (SMY_RS11100 or SMY_RS09595) and (SMY_RS09605 or SMY_RS23135 or SMY_RS23130)

46. adenylate kinase (dUTP) (ADK11)
   AMP + dUTP ⇌ ADP + dUDP  (cytosol)
   Genes: 535024.3.140_17.peg

47. Nucleoside-Diphosphate Kinase (ATP:dUDP) (NDPK6), EC 2.7.4.6
   ATP + dUDP ⇌ ADP + dUTP  (cytosol)
   Genes: SMY_RS12490

48. Sulfate Adenylyltransferase (SADT), EC 2.7.7.4
   ATP + H+ + sulfate → 5-adenylyl sulfate(2-) + Diphosphate  (cytosol)
   Genes: 535024.3.230_4.peg or 535024.3.232_11.peg or 535024.3.529_11.peg

49. Adenylyl-Sulfate Kinase (ADSK), EC 2.7.1.25
   5-adenylyl sulfate(2-) + ATP → ADP + H+ + Phosphoadenosine phosphosulfate  (cytosol)
   Genes: 535024.3.4372.peg or 535024.3.671.peg

50. Thymidine Kinase (ATP:Thymidine) (TMDK1), EC 2.7.1.145, 2.7.1.21
   ATP + Thymidine → ADP + dTMP + H+  (cytosol)
   Genes: SMY_RS20115

51. uridylate kinase (UMP) (URIDK1), EC 2.7.4.22
   ATP + UMP → ADP + UDP  (cytosol)
   Genes: 535024.3.764_15.peg

52. Adenylosuccinate Synthase (ADSS), EC 6.3.4.4
   L-aspartate + GTP + IMP → N6-(1,2-Dicarboxyethyl)-AMP + GDP + 2 H+ + phosphate  (cytosol)
   Genes: 535024.3.3286.peg

53. ITPcytidine 5-phosphotransferase (CYTDK3), EC 2.7.4.14
   Cytidine + ITP(3-) → CMP + H+ + IDP(3-)  (cytosol)
   Genes: SMY_RS12580

54. Nucleoside-Diphosphate Kinase (ATP:IDP) (NDPK9), EC 2.7.4.6
   ATP + IDP(3-) ⇌ ADP + ITP(3-)  (cytosol)
   Genes: SMY_RS12490

55. Deoxyadenosine Kinase (DADNK), EC 2.7.1.145, 2.7.1.74, 2.7.1.76
   ATP + 2-deoxyadenosine → ADP + dAMP(2-) + H+  (cytosol)
   Genes: (SMY_RS00100 or SMY_RS00105) and (SMY_RS00100 or SMY_RS00105)

56. 5-Nucleotidase (dAMP) (NTD6), EC 3.1.3.5, 3.1.3.89
   dAMP(2-) + H2O → 2-deoxyadenosine + phosphate  (cytosol)
   Genes: SMY_RS05235 or SMY_RS04430

57. Guanylate Kinase (GMP:ATP) (GK1), EC 2.7.4.8
   ATP + GMP ⇌ ADP + GDP  (cytosol)
   Genes: SMY_RS08720

58. GMP Reductase (GMPR), EC 1.7.1.7
   GMP + 2 H+ + NADPH → IMP + NADP+ + Ammonium  (cytosol)
   Genes: 535024.3.2400.peg

59. IMP Dehydrogenase (IMPD), EC 1.1.1.205
   H2O + IMP + NAD+ → H+ + NADH + Xanthosine 5-phosphate  (cytosol)
   Genes: 535024.3.3892_19.peg or 535024.3.3893_19.peg

60. GMP Synthase (GMPS2), EC 6.3.5.2
   ATP + L-glutamine + H2O + Xanthosine 5-phosphate → AMP + L-glutamate + GMP + 2 H+ + Diphosphate  (cytosol)
   Genes: 535024.3.10_17.peg

61. 5-Nucleotidase (GMP) (NTD9), EC 3.1.3.5
   GMP + H2O → Guanosine + phosphate  (cytosol)
   Genes: SMY_RS04430 or SMY_RS05235

62. 5-Nucleotidase (XMP) (NTD10), EC 3.1.3.5
   H2O + Xanthosine 5-phosphate → phosphate + xanthosine  (cytosol)
   Genes: SMY_RS05235 or SMY_RS04430

63. 5-Nucleotidase (dGMP) (NTD8), EC 3.1.3.5, 3.1.3.89
   dGMP + H2O → Deoxyguanosine + phosphate  (cytosol)
   Genes: SMY_RS04430 or SMY_RS05235

64. ATP:Deoxyguanosine 5-Phosphotransferase (r0456), EC 2.7.1.113
   ATP + Deoxyguanosine → ADP + dGMP + H+  (cytosol)
   Genes: (SMY_RS00105 or SMY_RS00100) and (SMY_RS00100 or SMY_RS00105)

Genes: SMY_RS04430, SMY_RS08125, SMY_RS03785, 535024.3.140_17.peg, SMY_RS00835, SMY_RS06480, SMY_RS12950, 535024.3.4372.peg, 535024.3.671.peg, 535024.3.3286.peg, SMY_RS20160, SMY_RS14920, SMY_RS12580, SMY_RS00100, SMY_RS00105, SMY_RS08720, SMY_RS00195, SMY_RS20115, SMY_RS10855, SMY_RS12885, SMY_RS01100, SMY_RS21330, 535024.3.2400.peg, 535024.3.10_17.peg, SMY_RS17715, SMY_RS17720, SMY_RS17710, 535024.3.3892_19.peg, 535024.3.3893_19.peg, SMY_RS12490, 535024.3.1398_16.peg, SMY_RS05235, SMY_RS23135, SMY_RS09605, SMY_RS23130, SMY_RS23820, SMY_RS23150, SMY_RS09600, SMY_RS09595, SMY_RS11100, 535024.3.230_4.peg, 535024.3.232_11.peg, 535024.3.529_11.peg, 535024.3.1302_20.peg, 535024.3.893_20.peg, 535024.3.764_15.peg